28188.26 (emmamglass/Bacterial_Pathogens_GENRE_Database): Amino sugar and nucleotide sugar metabolism
Organism: Capnocytophaga canimorsus
20 reactions and 30 genes.
The model file names no subsystems; reactions are grouped by the subsystem or pathway that their identifiers have in BiGG, VMH, KEGG or MetaCyc, so a group may be only a fragment of its pathway.
Identifiers like slac:SKTS_26120 are KEGG genes, often of other species, which seem to stand in for this genome's matching genes.

reaction | equation | compartment | EC | gene rule | PMID
rxn06152_c: [1,4-(N-Acetyl-beta-D-glucosaminyl)]n glycanohydrolase | H2O <-> N-Acetyl-D-glucosaminide | cytosol | 3.2.1.14 | slac:SKTS_26120 or roc:HF520_08005 | -
rxn15160_c: [1,4-(N-Acetyl-beta-D-glucosaminyl)]n glycanohydrolase | H2O -> N-Acetyl-beta-D-glucosamine | cytosol | 3.2.1.14 | slac:SKTS_26120 or roc:HF520_08005 | -
rxn15005_c: chitobiose N-acetylglucosaminohydrolase | Chitobiose + H2O <-> 2 N-Acetyl-beta-D-glucosamine | cytosol | 3.2.1.52 | pth:PTH_2281 or ccm:Ccan_04040 or ccm:Ccan_03860 or ccm:Ccan_16710 or aswu:HUW51_05890 or ccm:Ccan_16820 or gdj:Gdia_1396 or ccm:Ccan_20090 or sor:SOR_1642 or ecog:FIV45_17100 | -
rxn15161_c: N-acetyl-D-glucosamine 2-epimerase | N-Acetyl-beta-D-glucosamine <-> N-Acetyl-D-mannosamine | cytosol | 5.1.3.8 | ccyn:CGC48_07790 | -
rxn15267_c: N-Acetylneuraminate pyruvate-lyase (N-acetyl-D-mannosamine-forming) | 5-acetamido-3,5-dideoxy-D-glycero-beta-D-galacto-non-2-ulopyranosonate <-> Pyruvate + N-Acetyl-D-mannosamine | cytosol | 4.1.3.3 | ccm:Ccan_20790 | -
rxn02285_c: UDP-N-acetylmuramate:NADP+ oxidoreductase | UDP-MurNAc + NADP <-> UDP-N-acetylglucosamine enolpyruvate + NADPH + H+ | cytosol | 1.1.1.158, 1.3.1.98 | ccm:Ccan_19300 | -
rxn02284_c: UDP-N-acetylmuramate:NADP+ oxidoreductase | UDP-MurNAc + NAD <-> NADH + H+ + UDP-N-acetylglucosamine enolpyruvate | cytosol | 1.1.1.158, 1.3.1.98 | ccm:Ccan_19300 | -
rxn00298_c: UDP-N-acetyl-D-glucosamine:NAD+ 6-oxidoreductase | H2O + 2 NAD + UDP-N-acetylglucosamine <-> UDP-N-acetyl-D-glucosaminouronate + 2 NADH + 3 H+ | cytosol | 1.1.1.136 | hsc:HVS_10085 | -
rxn31936_c: Atp:D-Glucosamine 6-Phosphotransferase | GLUM + ATP <-> D-Glucosamine phosphate + ADP + H+ | cytosol | 2.7.1.1, 2.7.1.8 | chrz:CO230_10410 | -
rxn15061_c: D-Glucosamine-6-Phosphate Aminohydrolase (Ketol Isomerizing) | H2O + D-Glucosamine phosphate <-> NH3 + 6-O-phosphonato-beta-D-fructofuranose | cytosol | 3.5.99.6 | ccm:Ccan_11150 | -
rxn07476_c: Udp-4-Deoxy-4-Formamido-L-Arabinose:Undecaprenyl-Phosphate 4-Deoxy-4-Formamido-L-Arabinosyltransferase | Undecaprenylphosphate + UDP-L-Ara4FN + H+ <-> Undecaprenyl phosphate alpha-L-Ara4FN + UDP | cytosol | 2.4.2.-, 2.7.8.30 | geo:Geob_1551 or dao:Desac_2864 | -
rxn00461_c: Phosphoenolpyruvate:Udp-N-Acetyl-D-Glucosamine 1-Carboxyvinyl-Transferase | UDP-N-acetylglucosamine + Phosphoenolpyruvate -> UDP-N-acetylglucosamine enolpyruvate + Phosphate | cytosol | 2.5.1.7 | tez:BKM78_00580 or ccm:Ccan_13300 or jme:EEW87_008275 | -
rxn16543_c: Udp-N-Acetylglucosamine Hydro-Lyase (Inverting; Udp-2-Acetamido-2,6-Dideoxy-Beta-L-Arabino-Hexos-4-Ulose-Forming) | UDP-N-acetylglucosamine -> UDP-2-acetamido-2,6-dideoxy-beta-L-arabino-4-hexulose + H2O | cytosol | 4.2.1.115 | nmg:Nmag_0147 or caph:CGC49_04790 | -
rxn02432_c: CDP-4-dehydro-3,6-dideoxy-D-glucose:NAD+ 3-oxydoreductase | CDP-4-dehydro-3,6-dideoxy-D-glucose + H2O + NAD <-> CDP-4-dehydro-6-deoxy-D-glucose + NADH + H+ | cytosol | 1.17.1.1 | crz:D1345_04370 | -
rxn02433_c: CDP-4-dehydro-3,6-dideoxy-D-glucose:NADP+ 3-oxydoreductase | H2O + NADP + CDP-4-dehydro-3,6-dideoxy-D-glucose <-> NADPH + H+ + CDP-4-dehydro-6-deoxy-D-glucose | cytosol | 1.17.1.1 | crz:D1345_04370 | -
rxn15146_c: CTP:N-acetylneuraminate cytidylyltransferase | 5-acetamido-3,5-dideoxy-D-glycero-beta-D-galacto-non-2-ulopyranosonate + CTP -> CMP-N-acetylneuraminate + PPi + H+ | cytosol | 2.7.7.43 | hpr:PARA_02840 | -
rxn02943_c: Ctp:N-Glycoloylneuraminate Cytidylyltransferase | NeuNGc + CTP -> CMP-NeuNGc + PPi + H+ | cytosol | 2.7.7.43 | hpr:PARA_02840 | -
rxn15745_c: N-Acetylmuramate 6-Phosphate Hydro-Lyase (N-Acetyl-D-Glucosamine 6-Phosphate Forming) | 2-acetamido-3-O-[(1R)-1-carboxylatoethyl]-2-deoxy-6-O-phosphonato-beta-D-glucopyranose + H2O <-> N-Acetyl-D-glucosamine 6-phosphate + D-Lactate | cytosol | 4.2.1.126 | ccm:Ccan_08150 | -
rxn09401_c: Chitin Amidohydrolase | Chitin + H2O <-> Chitosan + Acetate + H+ | cytosol | 3.5.1.41 | btk:BT9727_1808 | -
rxn00297_c: UDP-N-acetyl-D-glucosamine 2-epimerase | UDP-N-acetylglucosamine <-> UDP-N-acetyl-D-mannosamine | cytosol | 5.1.3.14 | xdo:XDD1_0162 | -